One subsystem of AGORA2 Staphylococcus aureus subsp aureus CGS03, a genome-scale metabolic model of Staphylococcus aureus subsp aureus CGS03, version 2.01: 3 reactions and 5 genes.

1. prephenate dehydrogenase, EC 1.3.1.12
   Nicotinamide adenine dinucleotide + Prephenate -> 3-(4-hydroxyphenyl)pyruvate + Carbon dioxide + Nicotinamide adenine dinucleotide - reduced  (cytosol)
   Genes: 543540.3.205_15.peg

2. Tyrosine Transaminase, EC 2.6.1.1, 2.6.1.5, 2.6.1.57, 2.6.1.9
   2-Oxoglutarate + L-tyrosine <-> 3-(4-hydroxyphenyl)pyruvate + L-glutamate  (cytosol)
   Genes: 543540.3.1686_17.peg or 543540.3.1763_21.peg or 543540.3.1962_21.peg

3. PrephenateNADP+ oxidoreductase(decarboxylating), EC 1.3.1.13
   Nicotinamide adenine dinucleotide phosphate + Prephenate -> 3-(4-hydroxyphenyl)pyruvate + Carbon dioxide + Nicotinamide adenine dinucleotide phosphate - reduced  (cytosol)
   Genes: CGSSA03_RS16940

Genes: 543540.3.205_15.peg, CGSSA03_RS16940, 543540.3.1686_17.peg, 543540.3.1763_21.peg, 543540.3.1962_21.peg

Subsystem: Tyrosine metabolism